Cardiolipin Biosynthesis CL(18:1(9Z)/20:2(11Z,14Z)/20:3(11Z,14Z,17Z)/18:2(9Z,12Z)) (SMP0653860)

Organism: Rattus norvegicus
Category: Metabolite Pathway / Metabolic
Propagated by homology from SMP0215258

Description:
Cardiolipin (CL) is an important component of the inner mitochondrial membrane where it constitutes about 20% of the total lipid composition. It is essential for the optimal function of numerous enzymes that are involved in mitochondrial energy metabolism (Wikipedia). Cardiolipin biosynthesis occurs mainly in the mitochondria, but there also exists an alternative synthesis route for CDP-diacylglycerol that takes place in the endoplasmic reticulum. This second route may supplement this pathway. All membrane-localized enzymes are coloured dark green in the image. First, dihydroxyacetone phosphate (or glycerone phosphate) from glycolysis is used by the cytosolic enzyme glycerol-3-phosphate dehydrogenase [NAD(+)] to synthesize sn-glycerol 3-phosphate. Second, the mitochondrial outer membrane enzyme glycerol-3-phosphate acyltransferase esterifies an acyl-group to the sn-1 position of sn-glycerol 3-phosphate to form 1-acyl-sn-glycerol 3-phosphate (lysophosphatidic acid or LPA). Third, the enzyme 1-acyl-sn-glycerol-3-phosphate acyltransferase converts LPA into phosphatidic acid (PA or 1,2-diacyl-sn-glycerol 3-phosphate) by esterifying an acyl-group to the sn-2 position of the glycerol backbone. PA is then transferred to the inner mitochondrial membrane to continue cardiolipin synthesis. Fourth, magnesium-dependent phosphatidate cytidylyltransferase catalyzes the conversion of PA into CDP-diacylglycerol. Fifth, CDP-diacylglycerol--glycerol-3-phosphate 3-phosphatidyltransferase synthesizes phosphatidylglycerophosphate (PGP). Sixth, phosphatidylglycerophosphatase and protein-tyrosine phosphatase dephosphorylates PGP to form phosphatidylglycerol (PG). Last, cardiolipin synthase catalyzes the synthesis of cardiolipin by transferring a phosphatidyl group from a second CDP-diacylglycerol to PG. It requires a divalent metal cation cofactor.

References:
PMID 15057822, PMID 22673903, PMID 15489334, PMID 15632090